AGORA2 Escherichia coli P0304777 12: Transport, periplasmatic (part 4 of 6)
Organism: Escherichia coli P0304777 12
1153 reactions.

reaction | equation | compartment | EC | gene rule | PMID
Glycyl-L-asparagine diffusion extracellular to periplasm | Glycyl-L-asparagine [extracellular space] ⇌ Glycyl-L-asparagine [periplasm] | several | - | - | -
Glycyl-L-asparagine transport via ABC system, periplasmatic | ATP [cytosol] + Glycyl-L-asparagine [periplasm] + H2O [cytosol] → ADP [cytosol] + Glycyl-L-asparagine [cytosol] + H+ [cytosol] + phosphate [cytosol] | several | - | - | -
Glycyl-L-aspartate diffusion extracellular to periplasm | Glycyl-L-aspartate [extracellular space] ⇌ Glycyl-L-aspartate [periplasm] | several | - | - | -
Glycyl-L-aspartate transport via ABC system, periplasmatic | ATP [cytosol] + Glycyl-L-aspartate [periplasm] + H2O [cytosol] → ADP [cytosol] + Glycyl-L-aspartate [cytosol] + H+ [cytosol] + phosphate [cytosol] | several | - | - | -
glycine betaine diffusion extracellular to periplasm | glycine betaine [extracellular space] ⇌ glycine betaine [periplasm] | several | - | - | -
Glycine betaine transport via ABC system, periplasmatic | ATP [cytosol] + glycine betaine [periplasm] + H2O [cytosol] → ADP [cytosol] + glycine betaine [cytosol] + H+ [cytosol] + phosphate [cytosol] | several | - | - | -
Glycine betaine transport via proton symport, reversible, periplasmatic | glycine betaine [periplasm] + H+ [periplasm] ⇌ glycine betaine [cytosol] + H+ [cytosol] | several | - | - | -
Glycerol 3-phosphate diffusion extracellular to periplasm | Glycerol 3-phosphate [extracellular space] ⇌ Glycerol 3-phosphate [periplasm] | several | - | - | -
sn-Glycerol 3-phosphate transport via ABC system, periplasmatic | ATP [cytosol] + Glycerol 3-phosphate [periplasm] + H2O [cytosol] → ADP [cytosol] + Glycerol 3-phosphate [cytosol] + H+ [cytosol] + phosphate [cytosol] | several | 3.6.3.20 | - | -
glycerol-3-phosphate transport in via proton symport irreversible, periplasmatic | Glycerol 3-phosphate [periplasm] + H+ [periplasm] → Glycerol 3-phosphate [cytosol] + H+ [cytosol] | several | - | - | -
glycolate diffusion extracellular to periplasm | glycolate [extracellular space] ⇌ glycolate [periplasm] | several | - | - | -
glycolate transport via proton symport, reversible, periplasmatic | glycolate [periplasm] + H+ [periplasm] ⇌ glycolate [cytosol] + H+ [cytosol] | several | - | - | -
Gly-Cys diffusion extracellular to periplasm | Gly-Cys [extracellular space] ⇌ Gly-Cys [periplasm] | several | - | - | -
Gly-Cys ABC transporter, periplasmatic | ATP [cytosol] + Gly-Cys [periplasm] + H2O [cytosol] → ADP [cytosol] + Gly-Cys [cytosol] + H+ [cytosol] + phosphate [cytosol] | several | - | - | -
Glycerol diffusion extracellular to periplasm | Glycerol [extracellular space] ⇌ Glycerol [periplasm] | several | - | - | -
Glycerol Transport via Channel, periplasmatic | Glycerol [cytosol] ⇌ Glycerol [periplasm] | several | - | - | -
Glycyl-L-glutamine diffusion extracellular to periplasm | Glycyl-L-glutamine [extracellular space] ⇌ Glycyl-L-glutamine [periplasm] | several | - | - | -
Glycyl-L-glutamine transport via ABC system, periplasmatic | ATP [cytosol] + Glycyl-L-glutamine [periplasm] + H2O [cytosol] → ADP [cytosol] + Glycyl-L-glutamine [cytosol] + H+ [cytosol] + phosphate [cytosol] | several | - | - | -
Glycyl-L-glutamate diffusion extracellular to periplasm | Glycyl-L-glutamate [extracellular space] ⇌ Glycyl-L-glutamate [periplasm] | several | - | - | -
Glycyl-L-glutamate transport via ABC system, periplasmatic | ATP [cytosol] + Glycyl-L-glutamate [periplasm] + H2O [cytosol] → ADP [cytosol] + Glycyl-L-glutamate [cytosol] + H+ [cytosol] + phosphate [cytosol] | several | - | - | -
Glycylleucine diffusion extracellular to periplasm | Glycylleucine [extracellular space] ⇌ Glycylleucine [periplasm] | several | - | - | -
Transport of Glycylleucine by the Apical Pept1 Amino Acid Transporters, periplasmatic | Glycylleucine [periplasm] + H+ [periplasm] → Glycylleucine [cytosol] + H+ [cytosol] | several | - | - | -
Glycyl-L-methionine diffusion extracellular to periplasm | Glycyl-L-methionine [extracellular space] ⇌ Glycyl-L-methionine [periplasm] | several | - | - | -
Glycyl-L-methionine transport via ABC system, periplasmatic | ATP [cytosol] + Glycyl-L-methionine [periplasm] + H2O [cytosol] → ADP [cytosol] + Glycyl-L-methionine [cytosol] + H+ [cytosol] + phosphate [cytosol] | several | - | - | -
Glycylphenylalanine diffusion extracellular to periplasm | Glycylphenylalanine [extracellular space] ⇌ Glycylphenylalanine [periplasm] | several | - | - | -
Glycyl-L-phenylalanine transport via ABC system, periplasmatic | ATP [cytosol] + Glycylphenylalanine [periplasm] + H2O [cytosol] → ADP [cytosol] + Glycylphenylalanine [cytosol] + H+ [cytosol] + phosphate [cytosol] | several | - | - | -
Glycylproline diffusion extracellular to periplasm | Glycylproline [extracellular space] ⇌ Glycylproline [periplasm] | several | - | - | -
Glycyl-L-proline transport via ABC system, periplasmatic | ATP [cytosol] + Glycylproline [periplasm] + H2O [cytosol] → ADP [cytosol] + Glycylproline [cytosol] + H+ [cytosol] + phosphate [cytosol] | several | - | - | -
Glycyl-L-tyrosine diffusion extracellular to periplasm | Glycyl-L-tyrosine [extracellular space] ⇌ Glycyl-L-tyrosine [periplasm] | several | - | - | -
Glycyl-L-tyrosine transport via ABC system, periplasmatic | ATP [cytosol] + Glycyl-L-tyrosine [periplasm] + H2O [cytosol] → ADP [cytosol] + Glycyl-L-tyrosine [cytosol] + H+ [cytosol] + phosphate [cytosol] | several | - | - | -
Glycine diffusion extracellular to periplasm | Glycine [extracellular space] ⇌ Glycine [periplasm] | several | - | - | -
Glycine Reversible Transport via Proton Symport, periplasmatic | Glycine [periplasm] + H+ [periplasm] ⇌ Glycine [cytosol] + H+ [cytosol] | several | - | - | -
Gemfibrozil 1-O-Beta-Glucuronide diffusion extracellular to periplasm | Gemfibrozil 1-O-Beta-Glucuronide [extracellular space] ⇌ Gemfibrozil 1-O-Beta-Glucuronide [periplasm] | several | - | - | -
Glucuronate transport in via proton symport Gemfibrozil 1-O-Beta-Glucuronide, periplasmatic | Gemfibrozil 1-O-Beta-Glucuronide [periplasm] + H+ [periplasm] → Gemfibrozil 1-O-Beta-Glucuronide [cytosol] + H+ [cytosol] | several | - | - | -
M3 Glucuronide diffusion extracellular to periplasm | M3 Glucuronide [extracellular space] ⇌ M3 Glucuronide [periplasm] | several | - | - | -
Glucuronate transport in via proton symport M3 Glucuronide, periplasmatic | M3 Glucuronide [periplasm] + H+ [periplasm] → M3 Glucuronide [cytosol] + H+ [cytosol] | several | - | - | -
beta-glucuronidase reaction product export Gemfibrozil M3 (Benzoic Acid Metabolite), periplasmatic | Gemfibrozil M3 (Benzoic Acid Metabolite) [cytosol] → Gemfibrozil M3 (Benzoic Acid Metabolite) [periplasm] | several | - | - | -
Gemfibrozil M3 (Benzoic Acid Metabolite) diffusion extracellular to periplasm | Gemfibrozil M3 (Benzoic Acid Metabolite) [extracellular space] ⇌ Gemfibrozil M3 (Benzoic Acid Metabolite) [periplasm] | several | - | - | -
M2 Glucuronide diffusion extracellular to periplasm | M2 Glucuronide [extracellular space] ⇌ M2 Glucuronide [periplasm] | several | - | - | -
Glucuronate transport in via proton symport M2 Glucuronide, periplasmatic | M2 Glucuronide [periplasm] + H+ [periplasm] → M2 Glucuronide [cytosol] + H+ [cytosol] | several | - | - | -
beta-glucuronidase reaction product export Gemfibrozil M2 (Benzyl Alcohol Metabolite), periplasmatic | Gemfibrozil M2 (Benzyl Alcohol Metabolite) [cytosol] → Gemfibrozil M2 (Benzyl Alcohol Metabolite) [periplasm] | several | - | - | -
Gemfibrozil M2 (Benzyl Alcohol Metabolite) diffusion extracellular to periplasm | Gemfibrozil M2 (Benzyl Alcohol Metabolite) [extracellular space] ⇌ Gemfibrozil M2 (Benzyl Alcohol Metabolite) [periplasm] | several | - | - | -
M1 Glucuronide diffusion extracellular to periplasm | M1 Glucuronide [extracellular space] ⇌ M1 Glucuronide [periplasm] | several | - | - | -
Glucuronate transport in via proton symport M1 Glucuronide, periplasmatic | M1 Glucuronide [periplasm] + H+ [periplasm] → M1 Glucuronide [cytosol] + H+ [cytosol] | several | - | - | -
beta-glucuronidase reaction product export Gemfibrozil M1 (4-Ring Hydroxylated Metabolite), periplasmatic | Gemfibrozil M1 (4-Ring Hydroxylated Metabolite) [cytosol] → Gemfibrozil M1 (4-Ring Hydroxylated Metabolite) [periplasm] | several | - | - | -
Gemfibrozil M1 (4-Ring Hydroxylated Metabolite) diffusion extracellular to periplasm | Gemfibrozil M1 (4-Ring Hydroxylated Metabolite) [extracellular space] ⇌ Gemfibrozil M1 (4-Ring Hydroxylated Metabolite) [periplasm] | several | - | - | -
beta-glucuronidase reaction product export Gemfibrozil, periplasmatic | Gemfibrozil [cytosol] → Gemfibrozil [periplasm] | several | - | - | -
Gemfibrozil diffusion extracellular to periplasm | Gemfibrozil [extracellular space] ⇌ Gemfibrozil [periplasm] | several | - | - | -
Guanosine diffusion extracellular to periplasm | Guanosine [extracellular space] ⇌ Guanosine [periplasm] | several | - | - | -
Guanosine Transport in via Proton Symport Reversible, periplasmatic | Guanosine [periplasm] + H+ [periplasm] ⇌ Guanosine [cytosol] + H+ [cytosol] | several | - | - | -
glucuronide-thiomethyl-acetaminophen conjugate diffusion extracellular to periplasm | glucuronide-thiomethyl-acetaminophen conjugate [extracellular space] ⇌ glucuronide-thiomethyl-acetaminophen conjugate [periplasm] | several | - | - | -
Glucuronate transport in via proton symport glucuronide-thiomethyl-acetaminophen conjugate, periplasmatic | glucuronide-thiomethyl-acetaminophen conjugate [periplasm] + H+ [periplasm] → glucuronide-thiomethyl-acetaminophen conjugate [cytosol] + H+ [cytosol] | several | - | - | -
Water diffusion extracellular to periplasm | H2O [extracellular space] ⇌ H2O [periplasm] | several | - | - | -
H2O Transport via Diffusion, periplasmatic | H2O [periplasm] ⇌ H2O [cytosol] | several | - | - | -
hydrogen transport, periplasmatic | Hydrogen [cytosol] ⇌ Hydrogen [periplasm] | several | - | - | -
Hydrogen diffusion extracellular to periplasm | Hydrogen [extracellular space] ⇌ Hydrogen [periplasm] | several | - | - | -
Hexadecanoate (n-C16:0) diffusion extracellular to periplasm | Hexadecanoate (n-C16:0) [extracellular space] ⇌ Hexadecanoate (n-C16:0) [periplasm] | several | - | - | -
Hexadecanoate transport via proton symport, periplasmatic | H+ [periplasm] + Hexadecanoate (n-C16:0) [periplasm] → H+ [cytosol] + Hexadecanoate (n-C16:0) [cytosol] | several | - | - | -
hexanesulfonate diffusion extracellular to periplasm | hexanesulfonate [extracellular space] ⇌ hexanesulfonate [periplasm] | several | - | - | -
hexanesulfonate transport via ABC system, periplasmatic | ATP [cytosol] + H2O [cytosol] + hexanesulfonate [periplasm] → ADP [cytosol] + H+ [cytosol] + hexanesulfonate [cytosol] + phosphate [cytosol] | several | - | - | -
Mercury (Hg+2) ABC transporter, periplasmatic | ATP [cytosol] + H2O [cytosol] + Hg2+ [cytosol] → ADP [cytosol] + H+ [cytosol] + Hg2+ [periplasm] + phosphate [cytosol] | several | - | - | -
Hg2+ diffusion extracellular to periplasm | Hg2+ [extracellular space] ⇌ Hg2+ [periplasm] | several | - | - | -
L-histidine diffusion extracellular to periplasm | L-histidine [extracellular space] ⇌ L-histidine [periplasm] | several | - | - | -
Transport of L-Histidine by Y+ Transporter, periplasmatic | L-histidine [cytosol] ⇌ L-histidine [periplasm] | several | - | - | -
L-histidine transport via ABC system, periplasmatic | ATP [cytosol] + H2O [cytosol] + L-histidine [periplasm] → ADP [cytosol] + H+ [cytosol] + L-histidine [cytosol] + phosphate [cytosol] | several | 3.6.3.21 | - | -
L histidine transport in via proton symport, periplasmatic | H+ [periplasm] + L-histidine [periplasm] → H+ [cytosol] + L-histidine [cytosol] | several | - | - | -
Hesperetin 3,7-Diglucuronide diffusion extracellular to periplasm | Hesperetin 3,7-Diglucuronide [extracellular space] ⇌ Hesperetin 3,7-Diglucuronide [periplasm] | several | - | - | -
Glucuronate transport in via proton symport Hesperetin 3 7-Diglucuronide, periplasmatic | H+ [periplasm] + Hesperetin 3,7-Diglucuronide [periplasm] → H+ [cytosol] + Hesperetin 3,7-Diglucuronide [cytosol] | several | - | - | -
Hesperetin 3-O-Glucuronide 7-Sulfate diffusion extracellular to periplasm | Hesperetin 3-O-Glucuronide 7-Sulfate [extracellular space] ⇌ Hesperetin 3-O-Glucuronide 7-Sulfate [periplasm] | several | - | - | -
Glucuronate transport in via proton symport Hesperetin 3-O-Glucuronide 7-Sulfate, periplasmatic | H+ [periplasm] + Hesperetin 3-O-Glucuronide 7-Sulfate [periplasm] → H+ [cytosol] + Hesperetin 3-O-Glucuronide 7-Sulfate [cytosol] | several | - | - | -
Hesperetin 3-O-Glucuronide (Aglycone Of Hesperidin) diffusion extracellular to periplasm | Hesperetin 3-O-Glucuronide (Aglycone Of Hesperidin) [extracellular space] ⇌ Hesperetin 3-O-Glucuronide (Aglycone Of Hesperidin) [periplasm] | several | - | - | -
Glucuronate transport in via proton symport Hesperetin 3-O-Glucuronide (Aglycone Of Hesperidin), periplasmatic | H+ [periplasm] + Hesperetin 3-O-Glucuronide (Aglycone Of Hesperidin) [periplasm] → H+ [cytosol] + Hesperetin 3-O-Glucuronide (Aglycone Of Hesperidin) [cytosol] | several | - | - | -
beta-glucuronidase reaction product export Hesperetin 3-O-Glucuronide (Aglycone Of Hesperidin), periplasmatic | Hesperetin 3-O-Glucuronide (Aglycone Of Hesperidin) [cytosol] → Hesperetin 3-O-Glucuronide (Aglycone Of Hesperidin) [periplasm] | several | - | - | -
beta-glucuronidase reaction product export Hesperetin 3-O-Sulfate, periplasmatic | Hesperetin 3-O-Sulfate [cytosol] → Hesperetin 3-O-Sulfate [periplasm] | several | - | - | -
Hesperetin 3-O-Sulfate diffusion extracellular to periplasm | Hesperetin 3-O-Sulfate [extracellular space] ⇌ Hesperetin 3-O-Sulfate [periplasm] | several | - | - | -
Hesperetin 7-O-Glucuronide 3-Sulfate diffusion extracellular to periplasm | Hesperetin 7-O-Glucuronide 3-Sulfate [extracellular space] ⇌ Hesperetin 7-O-Glucuronide 3-Sulfate [periplasm] | several | - | - | -
Glucuronate transport in via proton symport Hesperetin 7-O-Glucuronide 3-Sulfate, periplasmatic | H+ [periplasm] + Hesperetin 7-O-Glucuronide 3-Sulfate [periplasm] → H+ [cytosol] + Hesperetin 7-O-Glucuronide 3-Sulfate [cytosol] | several | - | - | -
Hesperetin 7-O-Glucuronide (Aglycone Of Hesperidin) diffusion extracellular to periplasm | Hesperetin 7-O-Glucuronide (Aglycone Of Hesperidin) [extracellular space] ⇌ Hesperetin 7-O-Glucuronide (Aglycone Of Hesperidin) [periplasm] | several | - | - | -
Glucuronate transport in via proton symport Hesperetin 7-O-Glucuronide (Aglycone Of Hesperidin), periplasmatic | H+ [periplasm] + Hesperetin 7-O-Glucuronide (Aglycone Of Hesperidin) [periplasm] → H+ [cytosol] + Hesperetin 7-O-Glucuronide (Aglycone Of Hesperidin) [cytosol] | several | - | - | -
beta-glucuronidase reaction product export Hesperetin 7-O-Glucuronide (Aglycone Of Hesperidin), periplasmatic | Hesperetin 7-O-Glucuronide (Aglycone Of Hesperidin) [cytosol] → Hesperetin 7-O-Glucuronide (Aglycone Of Hesperidin) [periplasm] | several | - | - | -
beta-glucuronidase reaction product export Hesperetin 7-O-Sulfate, periplasmatic | Hesperetin 7-O-Sulfate [cytosol] → Hesperetin 7-O-Sulfate [periplasm] | several | - | - | -
Hesperetin 7-O-Sulfate diffusion extracellular to periplasm | Hesperetin 7-O-Sulfate [extracellular space] ⇌ Hesperetin 7-O-Sulfate [periplasm] | several | - | - | -
beta-glucuronidase reaction product export Hesperetin, periplasmatic | Hesperetin [cytosol] → Hesperetin [periplasm] | several | - | - | -
Hesperetin diffusion extracellular to periplasm | Hesperetin [extracellular space] ⇌ Hesperetin [periplasm] | several | - | - | -
Hypoxanthine diffusion extracellular to periplasm | Hypoxanthine [extracellular space] ⇌ Hypoxanthine [periplasm] | several | - | - | -
Hypoxanthine transport irreversible, periplasmatic | Hypoxanthine [periplasm] → Hypoxanthine [cytosol] | several | - | - | -
proton diffusion extracellular to periplasm | H+ [extracellular space] ⇌ H+ [periplasm] | several | - | - | -
ibuprofen acyl glucuronide diffusion extracellular to periplasm | ibuprofen acyl glucuronide [extracellular space] ⇌ ibuprofen acyl glucuronide [periplasm] | several | - | - | -
Glucuronate transport in via proton symport ibuprofen acyl glucuronide, periplasmatic | H+ [periplasm] + ibuprofen acyl glucuronide [periplasm] → H+ [cytosol] + ibuprofen acyl glucuronide [cytosol] | several | - | - | -
beta-glucuronidase reaction product export ibuprofen-S, periplasmatic | ibuprofen-S [cytosol] → ibuprofen-S [periplasm] | several | - | - | -
ibuprofen-S diffusion extracellular to periplasm | ibuprofen-S [extracellular space] ⇌ ibuprofen-S [periplasm] | several | - | - | -
L-Idonate diffusion extracellular to periplasm | L-Idonate [extracellular space] ⇌ L-Idonate [periplasm] | several | - | - | -
L-idonate transport via proton symport, reversible, periplasmatic | H+ [periplasm] + L-Idonate [periplasm] ⇌ H+ [cytosol] + L-Idonate [cytosol] | several | 3.6.3 | - | -
L-isoleucine diffusion extracellular to periplasm | L-isoleucine [extracellular space] ⇌ L-isoleucine [periplasm] | several | - | - | -
L-isoleucine transport via ABC system, periplasmatic | ATP [cytosol] + H2O [cytosol] + L-isoleucine [periplasm] → ADP [cytosol] + H+ [cytosol] + L-isoleucine [cytosol] + phosphate [cytosol] | several | - | - | -
L-isoleucine reversible transport via proton symport, periplasmatic | H+ [periplasm] + L-isoleucine [periplasm] ⇌ H+ [cytosol] + L-isoleucine [cytosol] | several | - | - | -
Transport of L-Isoleucine  via Sodium Symport, periplasmatic | L-isoleucine [periplasm] + Sodium [periplasm] → L-isoleucine [cytosol] + Sodium [cytosol] | several | - | - | -
Indomethacin Glucuronide diffusion extracellular to periplasm | Indomethacin Glucuronide [extracellular space] ⇌ Indomethacin Glucuronide [periplasm] | several | - | - | -
Glucuronate transport in via proton symport Indomethacin Glucuronide, periplasmatic | H+ [periplasm] + Indomethacin Glucuronide [periplasm] → H+ [cytosol] + Indomethacin Glucuronide [cytosol] | several | - | - | -
beta-glucuronidase reaction product export Indomethacin, periplasmatic | Indomethacin [cytosol] → Indomethacin [periplasm] | several | - | - | -
Indomethacin diffusion extracellular to periplasm | Indomethacin [extracellular space] ⇌ Indomethacin [periplasm] | several | - | - | -
indole-3-acetate diffusion extracellular to periplasm | indole-3-acetate [extracellular space] ⇌ indole-3-acetate [periplasm] | several | - | - | -
Indole-3-acetate transport in via proton symport reversible, periplasmatic | H+ [periplasm] + indole-3-acetate [periplasm] ⇌ H+ [cytosol] + indole-3-acetate [cytosol] | several | - | - | -
Indole diffusion extracellular to periplasm | Indole [extracellular space] ⇌ Indole [periplasm] | several | - | - | -
Indole transport via proton symport, reversible, periplasmatic | H+ [periplasm] + Indole [periplasm] ⇌ H+ [cytosol] + Indole [cytosol] | several | - | - | -
Inosine diffusion extracellular to periplasm | Inosine [extracellular space] ⇌ Inosine [periplasm] | several | - | - | -
Inosine Transport in via Proton Symport, Reversible, periplasmatic | H+ [periplasm] + Inosine [periplasm] ⇌ H+ [cytosol] + Inosine [cytosol] | several | - | - | -
Indanyl Glucuronide M1 diffusion extracellular to periplasm | Indanyl Glucuronide M1 [extracellular space] ⇌ Indanyl Glucuronide M1 [periplasm] | several | - | - | -
Glucuronate transport in via proton symport Indanyl Glucuronide M1, periplasmatic | H+ [periplasm] + Indanyl Glucuronide M1 [periplasm] → H+ [cytosol] + Indanyl Glucuronide M1 [cytosol] | several | - | - | -
beta-glucuronidase reaction product export Indinavir, periplasmatic | Indinavir [cytosol] → Indinavir [periplasm] | several | - | - | -
Indinavir diffusion extracellular to periplasm | Indinavir [extracellular space] ⇌ Indinavir [periplasm] | several | - | - | -
Isethionic acid diffusion extracellular to periplasm | Isethionic acid [extracellular space] ⇌ Isethionic acid [periplasm] | several | - | - | -
isethionate transport via ABC system, periplasmatic | ATP [cytosol] + H2O [cytosol] + Isethionic acid [periplasm] → ADP [cytosol] + H+ [cytosol] + Isethionic acid [cytosol] + phosphate [cytosol] | several | - | - | -
Isoniazid diffusion extracellular to periplasm | Isoniazid [extracellular space] ⇌ Isoniazid [periplasm] | several | - | - | -
Isoniazid permease, periplasmatic | Isoniazid [periplasm] ⇌ Isoniazid [cytosol] | several | - | - | -
Isosorbide 5-Mononitrate 2-Beta-D-Glucuronide diffusion extracellular to periplasm | Isosorbide 5-Mononitrate 2-Beta-D-Glucuronide [extracellular space] ⇌ Isosorbide 5-Mononitrate 2-Beta-D-Glucuronide [periplasm] | several | - | - | -
Glucuronate transport in via proton symport Isosorbide 5-Mononitrate 2-Beta-D-Glucuronide, periplasmatic | H+ [periplasm] + Isosorbide 5-Mononitrate 2-Beta-D-Glucuronide [periplasm] → H+ [cytosol] + Isosorbide 5-Mononitrate 2-Beta-D-Glucuronide [cytosol] | several | - | - | -
beta-glucuronidase reaction product export Isosorbide 5-Mononitrate, periplasmatic | Isosorbide 5-Mononitrate [cytosol] → Isosorbide 5-Mononitrate [periplasm] | several | - | - | -
Isosorbide 5-Mononitrate  diffusion extracellular to periplasm | Isosorbide 5-Mononitrate [extracellular space] ⇌ Isosorbide 5-Mononitrate [periplasm] | several | - | - | -
Ketoprofen Glucuronide diffusion extracellular to periplasm | Ketoprofen Glucuronide [extracellular space] ⇌ Ketoprofen Glucuronide [periplasm] | several | - | - | -
Glucuronate transport in via proton symport Ketoprofen Glucuronide, periplasmatic | H+ [periplasm] + Ketoprofen Glucuronide [periplasm] → H+ [cytosol] + Ketoprofen Glucuronide [cytosol] | several | - | - | -
beta-glucuronidase reaction product export Ketoprofen (2-(3-Benzoylphenyl)Propionic Acid), periplasmatic | Ketoprofen (2-(3-Benzoylphenyl)Propionic Acid) [cytosol] → Ketoprofen (2-(3-Benzoylphenyl)Propionic Acid) [periplasm] | several | - | - | -
Ketoprofen (2-(3-Benzoylphenyl)Propionic Acid) diffusion extracellular to periplasm | Ketoprofen (2-(3-Benzoylphenyl)Propionic Acid) [extracellular space] ⇌ Ketoprofen (2-(3-Benzoylphenyl)Propionic Acid) [periplasm] | several | - | - | -
potassium diffusion extracellular to periplasm | potassium [extracellular space] ⇌ potassium [periplasm] | several | - | - | -
potassium transport via uniport reversible (facilitated diffusion), periplasmatic | potassium [periplasm] ⇌ potassium [cytosol] | several | - | - | -
potassium proton antiporter irreversible, periplasmatic | H+ [periplasm] + potassium [cytosol] → H+ [cytosol] + potassium [periplasm] | several | - | - | -
Lactulose diffusion extracellular to periplasm | Lactulose [extracellular space] ⇌ Lactulose [periplasm] | several | - | - | -
Lactulose transport via proton symport, periplasmatic | H+ [periplasm] + Lactulose [periplasm] ⇌ H+ [cytosol] + Lactulose [cytosol] | several | - | - | -
D-lactate diffusion extracellular to periplasm | D-lactate [extracellular space] ⇌ D-lactate [periplasm] | several | - | - | -
D-Lactate Transport via Proton Symport, periplasmatic | H+ [periplasm] + D-lactate [periplasm] ⇌ H+ [cytosol] + D-lactate [cytosol] | several | - | - | -
L-lactate diffusion extracellular to periplasm | L-lactate [extracellular space] ⇌ L-lactate [periplasm] | several | - | - | -
L-Lactate Reversible Transport via Proton Symport, periplasmatic | H+ [periplasm] + L-lactate [periplasm] ⇌ H+ [cytosol] + L-lactate [cytosol] | several | - | - | -
Lactose diffusion extracellular to periplasm | Lactose [extracellular space] ⇌ Lactose [periplasm] | several | - | - | -
lactose transport via ABC system (import), periplasmatic | ATP [cytosol] + H2O [cytosol] + Lactose [periplasm] → ADP [cytosol] + H+ [cytosol] + Lactose [cytosol] + phosphate [cytosol] | several | - | - | -
Lactose transport via proton symport, periplasmatic | H+ [periplasm] + Lactose [periplasm] ⇌ H+ [cytosol] + Lactose [cytosol] | several | - | - | -
L-cysteate(1-) diffusion extracellular to periplasm | L-cysteate(1-) [extracellular space] ⇌ L-cysteate(1-) [periplasm] | several | - | - | -
L-cysteate transport via ABC system, periplasmatic | L-cysteate(1-) [periplasm] + ATP [cytosol] + H2O [cytosol] → L-cysteate(1-) [cytosol] + ADP [cytosol] + H+ [cytosol] + phosphate [cytosol] | several | - | - | -
L-leucine diffusion extracellular to periplasm | L-leucine [extracellular space] ⇌ L-leucine [periplasm] | several | - | - | -
L-leucine transport via ABC system, periplasmatic | ATP [cytosol] + H2O [cytosol] + L-leucine [periplasm] → ADP [cytosol] + H+ [cytosol] + L-leucine [cytosol] + phosphate [cytosol] | several | - | - | -
L-leucine reversible transport via proton symport, periplasmatic | H+ [periplasm] + L-leucine [periplasm] ⇌ H+ [cytosol] + L-leucine [cytosol] | several | - | - | -
Transport of L-Leucine via Sodium Symport, periplasmatic | L-leucine [periplasm] + Sodium [periplasm] → L-leucine [cytosol] + Sodium [cytosol] | several | - | - | -
beta-glucuronidase reaction product export Losartan-E3174/ losartan-M6, periplasmatic | Losartan-E3174/ losartan-M6 [cytosol] → Losartan-E3174/ losartan-M6 [periplasm] | several | - | - | -
Losartan-E3174/ losartan-M6 diffusion extracellular to periplasm | Losartan-E3174/ losartan-M6 [extracellular space] ⇌ Losartan-E3174/ losartan-M6 [periplasm] | several | - | - | -
Losartan-N1-glucuronide diffusion extracellular to periplasm | Losartan-N1-glucuronide [extracellular space] ⇌ Losartan-N1-glucuronide [periplasm] | several | - | - | -
Glucuronate transport in via proton symport Losartan-N1-glucuronide, periplasmatic | H+ [periplasm] + Losartan-N1-glucuronide [periplasm] → H+ [cytosol] + Losartan-N1-glucuronide [cytosol] | several | - | - | -
Losartan-M4 (glucuronide derivative) diffusion extracellular to periplasm | Losartan-M4 (glucuronide derivative) [extracellular space] ⇌ Losartan-M4 (glucuronide derivative) [periplasm] | several | - | - | -
Glucuronate transport in via proton symport Losartan-M4 (glucuronide derivative), periplasmatic | H+ [periplasm] + Losartan-M4 (glucuronide derivative) [periplasm] → H+ [cytosol] + Losartan-M4 (glucuronide derivative) [cytosol] | several | - | - | -
Losartan-N2-glucuronide / Losartan-M7 diffusion extracellular to periplasm | Losartan-N2-glucuronide / Losartan-M7 [extracellular space] ⇌ Losartan-N2-glucuronide / Losartan-M7 [periplasm] | several | - | - | -
Glucuronate transport in via proton symport Losartan-N2-glucuronide / Losartan-M7, periplasmatic | H+ [periplasm] + Losartan-N2-glucuronide / Losartan-M7 [periplasm] → H+ [cytosol] + Losartan-N2-glucuronide / Losartan-M7 [cytosol] | several | - | - | -
beta-glucuronidase reaction product export Losartan, periplasmatic | Losartan [cytosol] → Losartan [periplasm] | several | - | - | -
Losartan diffusion extracellular to periplasm | Losartan [extracellular space] ⇌ Losartan [periplasm] | several | - | - | -
Maltohexaose diffusion extracellular to periplasm | Maltohexaose [extracellular space] ⇌ Maltohexaose [periplasm] | several | - | - | -
maltohexaose transport via ABC system, periplasmatic | ATP [cytosol] + H2O [cytosol] + Maltohexaose [periplasm] → ADP [cytosol] + H+ [cytosol] + Maltohexaose [cytosol] + phosphate [cytosol] | several | - | - | -
maltotriose diffusion extracellular to periplasm | maltotriose [extracellular space] ⇌ maltotriose [periplasm] | several | - | - | -
Maltotriose transport via ABC system, periplasmatic | ATP [cytosol] + H2O [cytosol] + maltotriose [periplasm] → ADP [cytosol] + H+ [cytosol] + maltotriose [cytosol] + phosphate [cytosol] | several | 3.6.3 | - | -
Maltose diffusion extracellular to periplasm | Maltose [extracellular space] ⇌ Maltose [periplasm] | several | - | - | -
maltose transport via ABC system, periplasmatic | ATP [cytosol] + H2O [cytosol] + Maltose [periplasm] → ADP [cytosol] + H+ [cytosol] + Maltose [cytosol] + phosphate [cytosol] | several | 3.6.3.19 | - | -
maltose transport via PEP:Pyr PTS, periplasmatic | Maltose [periplasm] + Phosphoenolpyruvate [cytosol] → Maltose 6-phosphate [cytosol] + Pyruvate [cytosol] | several | - | - | -
(S)-malate(2-) diffusion extracellular to periplasm | L-malate [extracellular space] ⇌ L-malate [periplasm] | several | - | - | -
Malate transport via proton symport (2 H), periplasmatic | 2 H+ [periplasm] + L-malate [periplasm] → 2 H+ [cytosol] + L-malate [cytosol] | several | - | - | -
D-Mannose 6-phosphate diffusion extracellular to periplasm | D-Mannose 6-phosphate [extracellular space] ⇌ D-Mannose 6-phosphate [periplasm] | several | - | - | -
Mannose-6-phosphate transport via phosphate antiport, periplasmatic | D-Mannose 6-phosphate [periplasm] + 2 phosphate [cytosol] → D-Mannose 6-phosphate [cytosol] + 2 phosphate [periplasm] | several | - | - | -
mannotriose (beta-1,4) diffusion extracellular to periplasm | mannotriose (beta-1,4) [extracellular space] ⇌ mannotriose (beta-1,4) [periplasm] | several | - | - | -
mannotriose transport via ABC transporter, periplasmatic | ATP [cytosol] + H2O [cytosol] + mannotriose (beta-1,4) [periplasm] → ADP [cytosol] + H+ [cytosol] + mannotriose (beta-1,4) [cytosol] + phosphate [cytosol] | several | - | - | -
D-Mannose diffusion extracellular to periplasm | D-Mannose [extracellular space] ⇌ D-Mannose [periplasm] | several | - | - | -
mannose transport via ABC transporter, periplasmatic | ATP [cytosol] + H2O [cytosol] + D-Mannose [periplasm] → ADP [cytosol] + H+ [cytosol] + D-Mannose [cytosol] + phosphate [cytosol] | several | - | - | -
D-mannose transport via PEP:Pyr PTS, periplasmatic | D-Mannose [periplasm] + Phosphoenolpyruvate [cytosol] → D-Mannose 6-phosphate [cytosol] + Pyruvate [cytosol] | several | - | - | -
Midazolam-Glucuronide diffusion extracellular to periplasm | Midazolam-Glucuronide [extracellular space] ⇌ Midazolam-Glucuronide [periplasm] | several | - | - | -
Glucuronate transport in via proton symport Midazolam-glucuronide, periplasmatic | H+ [periplasm] + Midazolam-Glucuronide [periplasm] → H+ [cytosol] + Midazolam-Glucuronide [cytosol] | several | - | - | -
Midazolam Glucuronide diffusion extracellular to periplasm | Midazolam Glucuronide [extracellular space] ⇌ Midazolam Glucuronide [periplasm] | several | - | - | -
Glucuronate transport in via proton symport Midazolam Glucuronide, periplasmatic | H+ [periplasm] + Midazolam Glucuronide [periplasm] → H+ [cytosol] + Midazolam Glucuronide [cytosol] | several | - | - | -
beta-glucuronidase reaction product export Midazolam, periplasmatic | Midazolam [cytosol] → Midazolam [periplasm] | several | - | - | -
Midazolam diffusion extracellular to periplasm | Midazolam [extracellular space] ⇌ Midazolam [periplasm] | several | - | - | -
Melibiose diffusion extracellular to periplasm | Melibiose [extracellular space] ⇌ Melibiose [periplasm] | several | - | - | -
Melibiose transport in via symport, reversible, periplasmatic | H+ [periplasm] + Melibiose [periplasm] ⇌ H+ [cytosol] + Melibiose [cytosol] | several | - | - | -
methanol diffusion extracellular to periplasm | methanol [extracellular space] ⇌ methanol [periplasm] | several | - | - | -
Methanol Diffusion, periplasmatic | methanol [periplasm] ⇌ methanol [cytosol] | several | - | - | -
L-methionyl-L-alanine diffusion extracellular to periplasm | L-methionyl-L-alanine [extracellular space] ⇌ L-methionyl-L-alanine [periplasm] | several | - | - | -
L-methionyl-L-alanine transport via ABC system, periplasmatic | ATP [cytosol] + H2O [cytosol] + L-methionyl-L-alanine [periplasm] → ADP [cytosol] + H+ [cytosol] + L-methionyl-L-alanine [cytosol] + phosphate [cytosol] | several | - | - | -
L-methionine-R-sulfoxide diffusion extracellular to periplasm | L-methionine-R-sulfoxide [extracellular space] ⇌ L-methionine-R-sulfoxide [periplasm] | several | - | - | -
L-methionine R-oxide transport via ABC system, periplasmatic | ATP [cytosol] + H2O [cytosol] + L-methionine-R-sulfoxide [periplasm] → ADP [cytosol] + H+ [cytosol] + L-methionine-R-sulfoxide [cytosol] + phosphate [cytosol] | several | - | - | -
L-Methionine Sulfoxide diffusion extracellular to periplasm | L-Methionine Sulfoxide [extracellular space] ⇌ L-Methionine Sulfoxide [periplasm] | several | - | - | -
L-methionine S-oxide transport via ABC system, periplasmatic | ATP [cytosol] + H2O [cytosol] + L-Methionine Sulfoxide [periplasm] → ADP [cytosol] + H+ [cytosol] + L-Methionine Sulfoxide [cytosol] + phosphate [cytosol] | several | - | - | -
D-Methionine diffusion extracellular to periplasm | D-Methionine [extracellular space] ⇌ D-Methionine [periplasm] | several | - | - | -
D-methionine transport via ABC system, periplasmatic | ATP [cytosol] + H2O [cytosol] + D-Methionine [periplasm] → ADP [cytosol] + H+ [cytosol] + D-Methionine [cytosol] + phosphate [cytosol] | several | - | - | -
L-methionine diffusion extracellular to periplasm | L-methionine [extracellular space] ⇌ L-methionine [periplasm] | several | - | - | -
L-methionine transport via ABC system, periplasmatic | ATP [cytosol] + H2O [cytosol] + L-methionine [periplasm] → ADP [cytosol] + H+ [cytosol] + L-methionine [cytosol] + phosphate [cytosol] | several | - | - | -
magnesium diffusion extracellular to periplasm | magnesium [extracellular space] ⇌ magnesium [periplasm] | several | - | - | -
magnesium transport via ABC system, periplasmatic | ATP [cytosol] + H2O [cytosol] + magnesium [periplasm] → ADP [cytosol] + H+ [cytosol] + magnesium [cytosol] + phosphate [cytosol] | several | - | - | -
magnesium transport in/out via permease (no H+), periplasmatic | magnesium [cytosol] ⇌ magnesium [periplasm] | several | - | - | -
Misonidazole Glucuronide diffusion extracellular to periplasm | Misonidazole Glucuronide [extracellular space] ⇌ Misonidazole Glucuronide [periplasm] | several | - | - | -
Glucuronate transport in via proton symport Misonidazole Glucuronide, periplasmatic | H+ [periplasm] + Misonidazole Glucuronide [periplasm] → H+ [cytosol] + Misonidazole Glucuronide [cytosol] | several | - | - | -
beta-glucuronidase reaction product export Misonidazole, periplasmatic | Misonidazole [cytosol] → Misonidazole [periplasm] | several | - | - | -